BiGGr 562_63049: Reactions with no subsystem (part 1 of 5)
Organism: Escherichia coli (genome 562.63049)
579 reactions and 253 genes.

1. Glycogen synthase (ADPGlc) (__Ecoli_panGEMs__GLCS1)
   ADP alpha-D-glucoside(2-) => ADP(3-) + Glycogen + hydron  (cytosol)
   Genes: FCEPGJIK_02180

2. Glycogen phosphorylase (__Ecoli_panGEMs__GLCP)
   Glycogen + hydrogenphosphate => D-glucopyranose 1-phosphate(2-)  (cytosol)
   Genes: FCEPGJIK_02181 or FCEPGJIK_02193

3. Maltodextrin phosphorylase (maltoheptaose) (__Ecoli_panGEMs__MLTP3)
   Maltoheptaose + hydrogenphosphate <=> D-glucopyranose 1-phosphate(2-) + Maltohexaose  (cytosol)
   Genes: FCEPGJIK_02193

4. Maltodextrin phosphorylase (maltohexaose) (__Ecoli_panGEMs__MLTP2)
   Maltohexaose + hydrogenphosphate <=> D-glucopyranose 1-phosphate(2-) + Maltopentaose  (cytosol)
   Genes: FCEPGJIK_02193

5. Maltodextrin glucosidase (maltopentaose) (__Ecoli_panGEMs__MLTG3)
   water + Maltopentaose => D-glucopyranose + Maltotetraose  (cytosol)
   Genes: FCEPGJIK_00694

6. Maltodextrin glucosidase (maltotetraose) (__Ecoli_panGEMs__MLTG2)
   water + Maltotetraose => D-glucopyranose + Maltotriose  (cytosol)
   Genes: FCEPGJIK_00694

7. Maltodextrin glucosidase (maltotriose) (__Ecoli_panGEMs__MLTG1)
   water + Maltotriose => D-glucopyranose + maltose  (cytosol)
   Genes: FCEPGJIK_00694

8. Amylomaltase (maltopentaose) (__Ecoli_panGEMs__AMALT3)
   maltose + Maltopentaose => D-glucopyranose + Maltohexaose  (cytosol)
   Genes: FCEPGJIK_02194

9. Maltodextrin glucosidase (maltohexaose) (__Ecoli_panGEMs__MLTG4)
   water + Maltohexaose => D-glucopyranose + Maltopentaose  (cytosol)
   Genes: FCEPGJIK_00694

10. Maltodextrin phosphorylase (maltopentaose) (__Ecoli_panGEMs__MLTP1)
   Maltopentaose + hydrogenphosphate <=> D-glucopyranose 1-phosphate(2-) + Maltotetraose  (cytosol)
   Genes: FCEPGJIK_02193

11. Amylomaltase (maltotetraose) (__Ecoli_panGEMs__AMALT2)
   maltose + Maltotetraose => D-glucopyranose + Maltopentaose  (cytosol)
   Genes: FCEPGJIK_02194

12. Amylomaltase (maltohexaose) (__Ecoli_panGEMs__AMALT4)
   maltose + Maltohexaose => D-glucopyranose + Maltoheptaose  (cytosol)
   Genes: FCEPGJIK_02194

13. Maltodextrin glucosidase (maltoheptaose) (__Ecoli_panGEMs__MLTG5)
   water + Maltoheptaose => D-glucopyranose + Maltohexaose  (cytosol)
   Genes: FCEPGJIK_00694

14. Amylomaltase (maltotriose) (__Ecoli_panGEMs__AMALT1)
   maltose + Maltotriose => D-glucopyranose + Maltotetraose  (cytosol)
   Genes: FCEPGJIK_02194

15. 1,4-alpha-glucan branching enzyme (glycogen -> bglycogen) (__Ecoli_panGEMs__GLBRAN2)
   Glycogen => Branching glycogen  (cytosol)
   Genes: FCEPGJIK_02177

16. Glycogen phosphorylase (__Ecoli_panGEMs__GLCP2)
   Branching glycogen + hydrogenphosphate => D-glucopyranose 1-phosphate(2-)  (cytosol)
   Genes: FCEPGJIK_02193 or FCEPGJIK_02181

17. 1,4-alpha-glucan branching enzyme (glycogen -> bglycogen) (__Ecoli_panGEMs__GLBRAN2:2)
   Branching glycogen => Glycogen  (cytosol)
   Genes: FCEPGJIK_02178

18. Biomass reaction (__Ecoli_panGEMs__BIOMASS_Ec_iML1515_WT_75p37M)
   0.000223 (6R)-10-formyltetrahydrofolate(2-) [cytosol] + 0.000223 2-demethylmenaquinol-8 [cytosol] + 2.5e-05 di-mu-sulfido-diiron(2+) [cytosol] + 0.000248 tetra-mu3-sulfido-tetrairon(2+) [cytosol] + 0.000223 5-Methyltetrahydrofolate [cytosol] + 0.000279 acetyl-CoA(4-) [cytosol] + 0.000223 cobamamide [cytosol] + 0.499149 L-alanine [cytosol] + 0.000223 (S)-S-adenosyl-L-methionine [cytosol] + 0.28742 L-argininium(1+) [cytosol] + 0.234232 L-asparagine [cytosol] + 0.234232 L-aspartate(1-) [cytosol] + 75.5522 ATP(4-) [cytosol] + 2e-06 biotinate [cytosol] + 0.004952 calcium(2+) [cytosol] + 0.000223 chorismate(2-) [cytosol] + 0.004952 chloride [cytosol] + 0.002944 Cardiolipin (tetrahexadecanoyl, n-C16:0) [periplasm] + 0.00229 Cardiolipin (tetrahexadec-9-enoyl, n-C16:1) [periplasm] + 0.00118 Cardiolipin (tetraoctadec-11-enoyl, n-C18:1) [periplasm] + 0.000168 coenzyme A(4-) [cytosol] + 2.4e-05 cobalt(2+) [cytosol] + 0.008151 Core oligosaccharide lipid A [extracellular space] + 0.129799 CTP(4-) [cytosol] + 0.000674 copper(2+) [cytosol] + 0.088988 L-cysteine zwitterion [cytosol] + 0.024805 dATP(4-) [cytosol] + 0.025612 dCTP(4-) [cytosol] + 0.025612 dGTP(4-) [cytosol] + 0.024805 dTTP(4-) [cytosol] + 0.000223 enterobactin [cytosol] + 0.000223 Flavin adenine dinucleotide oxidized [cytosol] + 0.006388 iron(2+) [cytosol] + 0.007428 iron(3+) [cytosol] + 0.255712 L-glutamine [cytosol] + 0.255712 L-glutamate(1-) [cytosol] + 0.595297 glycine [cytosol] + 0.154187 Glycogen [cytosol] + 0.000223 glutathionate(1-) [cytosol] + 0.209121 GTP(4-) [cytosol] + 70.0288 water [cytosol] + 0.000223 ferroheme o(2-) [cytosol] + 0.092056 L-histidine zwitterion [cytosol] + 0.282306 L-isoleucine zwitterion [cytosol] + 0.18569 potassium(1+) [cytosol] + 0.437778 L-leucine zwitterion [cytosol] + 3e-06 Lipoate (protein bound) [cytosol] + 0.333448 L-lysinium(1+) [cytosol] + 3.1e-05 malonyl-CoA(5-) [cytosol] + 0.149336 L-methionine [cytosol] + 0.008253 magnesium(2+) [cytosol] + 0.000223 (6R)-5,10-methylenetetrahydrofolate(2-) [cytosol] + 0.000658 manganese(2+) [cytosol] + 7e-06 molybdate [cytosol] + 7e-06 Molybdopterin cytosine dinucleotide [cytosol] + 7e-06 Molybdopterin guanine dinucleotide [cytosol] + 0.000223 menaquinol-8 [cytosol] + 0.001345 Two linked disacharide tripeptide murein units (uncrosslinked, middle of chain) [periplasm] + 0.000605 Two disacharide linked murein units, tripeptide crosslinked tetrapeptide (A2pm->D-ala) (middle of chain) [periplasm] + 0.005381 Two linked disacharide tetrapeptide murein units (uncrosslinked, middle of chain) [periplasm] + 0.005448 Two disacharide linked murein units, tetrapeptide corsslinked tetrapeptide (A2pm->D-ala) (middle of chain) [periplasm] + 0.000673 Three disacharide linked murein units (tetrapeptide crosslinked tetrapeptide (A2pm->D-ala) & tetrapeptide corsslinked tetrapeptide (A2pm->D-ala)) (middle of chain) [periplasm] + 0.001787 NAD(1-) [cytosol] + 4.5e-05 NADH(2-) [cytosol] + 0.000112 NADP(3-) [cytosol] + 0.000335 NADPH(4-) [cytosol] + 0.012379 ammonium [cytosol] + 0.000307 nickel(2+) [cytosol] + 0.044164 1,2-dihexadecanoyl-sn-glycero-3-phosphoethanolamine zwitterion [periplasm] + 0.03435 Phosphatidylethanolamine (dihexadec-9enoyl, n-C16:1) [periplasm] + 0.017704 Phosphatidylethanolamine (dioctadec-11-enoyl, n-C18:1) [periplasm] + 0.010599 Phosphatidylglycerol (dihexadecanoyl, n-C16:0) [periplasm] + 0.008244 Phosphatidylglycerol (dihexadec-9-enoyl, n-C16:1) [periplasm] + 0.004249 Phosphatidylglycerol (dioctadec-11-enoyl, n-C18:1) [periplasm] + 0.180021 L-phenylalanine zwitterion [cytosol] + 0.000223 ferroheme b(2-) [cytosol] + 0.214798 L-proline [cytosol] + 0.03327 1,4-butanediammonium [cytosol] + 0.000223 pyridoxal 5'-phosphate(2-) [cytosol] + 0.000223 ubiquinol-8 [cytosol] + 0.000223 riboflavin [cytosol] + 0.209684 L-serine [cytosol] + 0.000223 siroheme(8-) [cytosol] + 0.004126 sulfate [cytosol] + 0.006744 spermidine(3+) [cytosol] + 9.8e-05 succinyl-CoA(5-) [cytosol] + 0.000223 (6S)-5,6,7,8-tetrahydrofolate(2-) [cytosol] + 0.000223 thiamine(1+) diphosphate(3-) [cytosol] + 0.246506 L-threonine zwitterion [cytosol] + 0.055234 L-tryptophan zwitterion [cytosol] + 0.133993 L-tyrosine [cytosol] + 5.5e-05 ditrans,polycis-undecaprenyl diphosphate(3-) [cytosol] + 0.140101 UTP(4-) [cytosol] + 0.411184 L-valine zwitterion [cytosol] + 0.000324 zinc(2+) [cytosol] => 75.3772 ADP(3-) [cytosol] + 75.3772 hydron [cytosol] + 75.3732 hydrogenphosphate [cytosol] + 0.749831 diphosphate(3-) [cytosol]

19. Ribonucleoside-diphosphate reductase (ADP) (__Ecoli_panGEMs__RNDR1)
   ADP(3-) + Reduced thioredoxin => dADP(3-) + water + Oxidized thioredoxin  (cytosol)
   Genes: (FCEPGJIK_03058 and FCEPGJIK_03427 and FCEPGJIK_03426) or (FCEPGJIK_01789 and FCEPGJIK_03427 and FCEPGJIK_03426)

20. Thioredoxin reductase (NADPH) (__Ecoli_panGEMs__TRDR)
   hydron + NADPH(4-) + Oxidized thioredoxin => NADP(3-) + Reduced thioredoxin  (cytosol)
   Genes: (FCEPGJIK_03542 and FCEPGJIK_01789) or (FCEPGJIK_03058 and FCEPGJIK_03542)

21. Ribonucleoside-diphosphate reductase (CDP) (__Ecoli_panGEMs__RNDR3)
   CDP(3-) + Reduced thioredoxin => dCDP(3-) + water + Oxidized thioredoxin  (cytosol)
   Genes: (FCEPGJIK_01789 and FCEPGJIK_03427 and FCEPGJIK_03426) or (FCEPGJIK_03058 and FCEPGJIK_03427 and FCEPGJIK_03426)

22. Ribonucleoside-diphosphate reductase (UDP) (__Ecoli_panGEMs__RNDR4)
   Reduced thioredoxin + UDP(3-) => dUDP(3-) + water + Oxidized thioredoxin  (cytosol)
   Genes: (FCEPGJIK_01789 and FCEPGJIK_03427 and FCEPGJIK_03426) or (FCEPGJIK_03427 and FCEPGJIK_03426 and FCEPGJIK_03058)

23. Phosphoadenylyl-sulfate reductase (thioredoxin) (__Ecoli_panGEMs__PAPSR)
   3'-phosphonato-5'-adenylyl sulfate(4-) + Reduced thioredoxin => 2 hydron + adenosine 3',5'-bismonophosphate(4-) + sulfite + Oxidized thioredoxin  (cytosol)
   Genes: (FCEPGJIK_03058 and FCEPGJIK_02891) or (FCEPGJIK_01789 and FCEPGJIK_02891)

24. FMN adenylyltransferase (__Ecoli_panGEMs__FMNAT)
   ATP(4-) + FMN + hydron => Flavin adenine dinucleotide oxidized + diphosphate(3-)  (cytosol)
   Genes: FCEPGJIK_01043

25. Glutamyl-tRNA reductase (__Ecoli_panGEMs__GLUTRR)
   L-Glutamyl-tRNA(Glu) + hydron + NADPH(4-) => (S)-4-amino-5-oxopentanoic acid + NADP(3-) + TRNA (Glu)  (cytosol)
   Genes: FCEPGJIK_03835

26. Glutamyl-tRNA synthetase (__Ecoli_panGEMs__GLUTRS)
   ATP(4-) + L-glutamate(1-) + TRNA (Glu) => adenosine 5'-monophosphate(2-) + L-Glutamyl-tRNA(Glu) + diphosphate(3-)  (cytosol)
   Genes: FCEPGJIK_03237

27. glutamate dehydrogenase (NADP) (GLUDy_1)
   L-glutamate(1-) + water + NADP(3-) <=> 2-oxoglutarate(2-) + hydron + NADPH(4-) + ammonium  (cytosol)
   Genes: FCEPGJIK_04320 or (FCEPGJIK_02382 and FCEPGJIK_02383)

28. Beta-ketoacyl-ACP synthase (__Ecoli_panGEMs__KAS14)
   Acetyl-ACP + hydron + Malonyl-[acyl-carrier protein] => Acyl carrier protein + Acetoacetyl-ACP + carbon dioxide  (cytosol)
   Genes: FCEPGJIK_03335 or FCEPGJIK_03737

29. Acyl-[acyl-carrier-protein] synthetase (n-C14:0) (__Ecoli_panGEMs__AACPS1)
   Acyl carrier protein + ATP(4-) + tetradecanoate => adenosine 5'-monophosphate(2-) + Myristoyl-ACP (n-C14:0ACP) + diphosphate(3-)  (cytosol)
   Genes: FCEPGJIK_03736 and FCEPGJIK_02804

30. Endotoxin Synthesis (myristoyl transferase) (__Ecoli_panGEMs__EDTXS2)
   KDO(2)-lipid IV(A) with laurate + Myristoyl-ACP (n-C14:0ACP) => Acyl carrier protein + (Kdo)2-lipid A(6-) (E. coli)  (cytosol)
   Genes: FCEPGJIK_04414

31. Malonyl-CoA-ACP transacylase (__Ecoli_panGEMs__MCOATA)
   Acyl carrier protein + malonyl-CoA(5-) <=> coenzyme A(4-) + Malonyl-[acyl-carrier protein]  (cytosol)
   Genes: FCEPGJIK_03736 and FCEPGJIK_03734

32. Malonyl-ACP decarboxylase (__Ecoli_panGEMs__MACPD)
   hydron + Malonyl-[acyl-carrier protein] => Acetyl-ACP + carbon dioxide  (cytosol)
   Genes: FCEPGJIK_03335

33. Acetyl-CoA ACP transacylase (__Ecoli_panGEMs__ACOATA)
   Acyl carrier protein + acetyl-CoA(4-) <=> Acetyl-ACP + coenzyme A(4-)  (cytosol)
   Genes: FCEPGJIK_03736 and FCEPGJIK_03733

34. Acyl-carrier protein synthase (__Ecoli_panGEMs__ACPS1)
   Apoprotein + coenzyme A(4-) => Acyl carrier protein + hydron + adenosine 3',5'-bismonophosphate(4-)  (cytosol)
   Genes: FCEPGJIK_03077 or FCEPGJIK_02135

35. Acyl-[acyl-carrier-protein] synthetase  (n-C14:1) (__Ecoli_panGEMs__AACPS2)
   Acyl carrier protein + ATP(4-) + myristoleate => adenosine 5'-monophosphate(2-) + diphosphate(3-) + Cis-tetradec-7-enoyl-[acyl-carrier protein] (n-C14:1)  (cytosol)
   Genes: FCEPGJIK_03736 and FCEPGJIK_02804

36. 3-oxoacyl-[acyl-carrier-protein] synthase (n-C16:1) (__Ecoli_panGEMs__3OAS161)
   hydron + Malonyl-[acyl-carrier protein] + Cis-tetradec-7-enoyl-[acyl-carrier protein] (n-C14:1) => 3-oxo-cis-palm-9-eoyl-[acyl-carrier protein] + Acyl carrier protein + carbon dioxide  (cytosol)
   Genes: FCEPGJIK_03335

37. 3-oxoacyl-[acyl-carrier-protein] reductase (n-C16:1) (__Ecoli_panGEMs__3OAR161)
   3-oxo-cis-palm-9-eoyl-[acyl-carrier protein] + hydron + NADPH(4-) => (R)-3-hydroxy-cis-palm-9-eoyl-[acyl-carrier protein] + NADP(3-)  (cytosol)
   Genes: FCEPGJIK_03735

38. 3-hydroxyacyl-[acyl-carrier-protein] dehydratase (n-C16:1) (__Ecoli_panGEMs__3HAD161)
   (R)-3-hydroxy-cis-palm-9-eoyl-[acyl-carrier protein] => water + Trans-3-cis-9-palmitoleoyl-[acyl-carrier protein]  (cytosol)
   Genes: FCEPGJIK_03608 or FCEPGJIK_00887

39. Enoyl-[acyl-carrier-protein] reductase (NADH) (n-C16:1) (__Ecoli_panGEMs__EAR161x)
   hydron + NADH(2-) + Trans-3-cis-9-palmitoleoyl-[acyl-carrier protein] => Cis-hexadec-9-enoyl-[acyl-carrier protein] (n-C16:1) + NAD(1-)  (cytosol)
   Genes: FCEPGJIK_03920

40. Endotoxin Synthesis (palmitoleoyl ACP) (__Ecoli_panGEMs__EDTXS3)
   Cis-hexadec-9-enoyl-[acyl-carrier protein] (n-C16:1) + (KDO)2-lipid IVA(6-) => Acyl carrier protein + KDO(2)-lipid IV(A) with palmitoleoyl  (cytosol)
   Genes: FCEPGJIK_03260

41. Acyl-[acyl-carrier-protein] synthetase  (n-C16:0) (__Ecoli_panGEMs__AACPS3)
   Acyl carrier protein + ATP(4-) + hexadecanoate => adenosine 5'-monophosphate(2-) + Palmitoyl-ACP (n-C16:0ACP) + diphosphate(3-)  (cytosol)
   Genes: FCEPGJIK_03736 and FCEPGJIK_02804

42. Glycerol-3-phosphate acyltransferase (C16:0) (__Ecoli_panGEMs__G3PAT160)
   sn-glycerol 3-phosphate(2-) + Palmitoyl-ACP (n-C16:0ACP) => 1-palmitoyl-sn-glycerol 3-phosphate(2-) + Acyl carrier protein  (cytosol)
   Genes: FCEPGJIK_03736 and FCEPGJIK_01424

43. 1-hexadecanoyl-sn-glycerol 3-phosphate O-acyltransferase (n-C16:0) (__Ecoli_panGEMs__AGPAT160)
   1-palmitoyl-sn-glycerol 3-phosphate(2-) + Palmitoyl-ACP (n-C16:0ACP) => Acyl carrier protein + 1,2-dihexadecanoyl-sn-glycerol-3-phosphate(2-)  (cytosol)
   Genes: FCEPGJIK_02572

44. Acyl-[acyl-carrier-protein] synthetase  (n-C16:1) (__Ecoli_panGEMs__AACPS4)
   Acyl carrier protein + ATP(4-) + palmitoleate => adenosine 5'-monophosphate(2-) + Cis-hexadec-9-enoyl-[acyl-carrier protein] (n-C16:1) + diphosphate(3-)  (cytosol)
   Genes: FCEPGJIK_02804 and FCEPGJIK_03736

45. 3-oxoacyl-[acyl-carrier-protein] synthase (n-C18:1) (__Ecoli_panGEMs__3OAS181)
   hydron + Cis-hexadec-9-enoyl-[acyl-carrier protein] (n-C16:1) + Malonyl-[acyl-carrier protein] => 3-oxo-cis-vacc-11-enoyl-[acyl-carrier protein] + Acyl carrier protein + carbon dioxide  (cytosol)
   Genes: FCEPGJIK_03737

46. 3-oxoacyl-[acyl-carrier-protein] reductase (n-C18:1) (__Ecoli_panGEMs__3OAR181)
   3-oxo-cis-vacc-11-enoyl-[acyl-carrier protein] + hydron + NADPH(4-) => (R)-3-hydroxy-cis-vacc-11-enoyl-[acyl-carrier protein] + NADP(3-)  (cytosol)
   Genes: FCEPGJIK_03735

47. 3-hydroxyacyl-[acyl-carrier-protein] dehydratase (n-C18:1) (__Ecoli_panGEMs__3HAD181)
   (R)-3-hydroxy-cis-vacc-11-enoyl-[acyl-carrier protein] => water + Trans-3-cis-11-vacceoyl-[acyl-carrier protein]  (cytosol)
   Genes: FCEPGJIK_03608 or FCEPGJIK_00887

48. Enoyl-[acyl-carrier-protein] reductase (NADH) (n-C18:1) (__Ecoli_panGEMs__EAR181x)
   hydron + NADH(2-) + Trans-3-cis-11-vacceoyl-[acyl-carrier protein] => NAD(1-) + Cis-octadec-11-enoyl-[acyl-carrier protein] (n-C18:1)  (cytosol)
   Genes: FCEPGJIK_03920

49. Glycerol-3-phosphate acyltransferase (C18:1) (__Ecoli_panGEMs__G3PAT181)
   sn-glycerol 3-phosphate(2-) + Cis-octadec-11-enoyl-[acyl-carrier protein] (n-C18:1) => 1-octadec-11-enoyl-sn-glycerol 3-phosphate + Acyl carrier protein  (cytosol)
   Genes: FCEPGJIK_03736 and FCEPGJIK_01424

50. 1-octadec-7-enoyl-sn-glycerol 3-phosphate O-acyltransferase (n-C18:1) (__Ecoli_panGEMs__AGPAT181)
   1-octadec-11-enoyl-sn-glycerol 3-phosphate + Cis-octadec-11-enoyl-[acyl-carrier protein] (n-C18:1) => Acyl carrier protein + 1,2-dioctadec-11-enoyl-sn-glycerol 3-phosphate  (cytosol)
   Genes: FCEPGJIK_02572

51. UDP-N-acetylglucosamine acyltransferase (__Ecoli_panGEMs__UAGAAT)
   (R)-3-Hydroxytetradecanoyl-[acyl-carrier protein] + UDP-N-acetyl-alpha-D-glucosamine(2-) <=> Acyl carrier protein + UDP-3-O-[(3R)-3-hydroxytetradecanoyl]-N-acetylglucosamine(2-)  (cytosol)
   Genes: FCEPGJIK_03736 and FCEPGJIK_00886

52. Acyl-[acyl-carrier-protein] synthetase  (n-C18:1) (__Ecoli_panGEMs__AACPS5)
   Acyl carrier protein + ATP(4-) + oleate => adenosine 5'-monophosphate(2-) + Cis-octadec-11-enoyl-[acyl-carrier protein] (n-C18:1) + diphosphate(3-)  (cytosol)
   Genes: FCEPGJIK_03736 and FCEPGJIK_02804

53. Acyl-(acyl carrier protein):phosphate acyltransferase (C18:1) (__Ecoli_panGEMs__ACPPAT181)
   hydron + Cis-octadec-11-enoyl-[acyl-carrier protein] (n-C18:1) + hydrogenphosphate => Acyl carrier protein + Octadecanoyl-phosphate (n-C18:1)  (cytosol)
   Genes: FCEPGJIK_03736 and FCEPGJIK_03732

54. Acyl-[acyl-carrier-protein] synthetase  (n-C10:0) (__Ecoli_panGEMs__AACPS8)
   Acyl carrier protein + ATP(4-) + decanoate => adenosine 5'-monophosphate(2-) + Decanoyl-ACP (n-C10:0ACP) + diphosphate(3-)  (cytosol)
   Genes: FCEPGJIK_03736 and FCEPGJIK_02804

55. 3-oxoacyl-[acyl-carrier-protein] synthase (n-C12:0) (__Ecoli_panGEMs__3OAS120)
   Decanoyl-ACP (n-C10:0ACP) + hydron + Malonyl-[acyl-carrier protein] => 3-Oxododecanoyl-[acyl-carrier protein] + Acyl carrier protein + carbon dioxide  (cytosol)
   Genes: FCEPGJIK_03737 or FCEPGJIK_03335

56. 3-oxoacyl-[acyl-carrier-protein] reductase (n-C12:0) (__Ecoli_panGEMs__3OAR120)
   3-Oxododecanoyl-[acyl-carrier protein] + hydron + NADPH(4-) <=> (R)-3-Hydroxydodecanoyl-[acyl-carrier protein] + NADP(3-)  (cytosol)
   Genes: FCEPGJIK_03735

57. 3-hydroxyacyl-[acyl-carrier-protein] dehydratase (n-C12:0) (__Ecoli_panGEMs__3HAD120)
   (R)-3-Hydroxydodecanoyl-[acyl-carrier protein] => water + Trans-Dodec-2-enoyl-[acyl-carrier protein]  (cytosol)
   Genes: FCEPGJIK_00887 or FCEPGJIK_03608

58. Enoyl-[acyl-carrier-protein] reductase (NADPH) (n-C12:0) (__Ecoli_panGEMs__EAR120y)
   hydron + NADPH(4-) + Trans-Dodec-2-enoyl-[acyl-carrier protein] => Dodecanoyl-ACP (n-C12:0ACP) + NADP(3-)  (cytosol)
   Genes: FCEPGJIK_03920

59. Endotoxin Synthesis (lauroyl transferase) (__Ecoli_panGEMs__EDTXS1)
   Dodecanoyl-ACP (n-C12:0ACP) + (KDO)2-lipid IVA(6-) => Acyl carrier protein + KDO(2)-lipid IV(A) with laurate  (cytosol)
   Genes: FCEPGJIK_03695

60. Acyl-[acyl-carrier-protein] synthetase  (n-C8:0) (__Ecoli_panGEMs__AACPS9)
   Acyl carrier protein + ATP(4-) + octanoate => adenosine 5'-monophosphate(2-) + Octanoyl-ACP (n-C8:0ACP) + diphosphate(3-)  (cytosol)
   Genes: FCEPGJIK_03736 and FCEPGJIK_02804

61. 3-oxoacyl-[acyl-carrier-protein] synthase (n-C10:0) (__Ecoli_panGEMs__3OAS100)
   hydron + Malonyl-[acyl-carrier protein] + Octanoyl-ACP (n-C8:0ACP) => 3-Oxodecanoyl-[acyl-carrier protein] + Acyl carrier protein + carbon dioxide  (cytosol)
   Genes: FCEPGJIK_03335 or FCEPGJIK_03737

62. 3-oxoacyl-[acyl-carrier-protein] reductase (n-C10:0) (__Ecoli_panGEMs__3OAR100)
   3-Oxodecanoyl-[acyl-carrier protein] + hydron + NADPH(4-) <=> (R)-3-Hydroxydecanoyl-[acyl-carrier protein] + NADP(3-)  (cytosol)
   Genes: FCEPGJIK_03735

63. 3-hydroxyacyl-[acyl-carrier-protein] dehydratase (n-C10:0) (__Ecoli_panGEMs__3HAD100)
   (R)-3-Hydroxydecanoyl-[acyl-carrier protein] => water + Trans-Dec-2-enoyl-[acyl-carrier protein]  (cytosol)
   Genes: FCEPGJIK_03608 or FCEPGJIK_00887

64. Trans-2-decenoyl-ACP isomerase (__Ecoli_panGEMs__T2DECAI)
   Trans-Dec-2-enoyl-[acyl-carrier protein] <=> Cis-dec-3-enoyl-[acyl-carrier protein] (n-C10:1)  (cytosol)
   Genes: FCEPGJIK_03608

65. 3-oxoacyl-[acyl-carrier-protein] synthase (n-C12:1) (__Ecoli_panGEMs__3OAS121)
   Cis-dec-3-enoyl-[acyl-carrier protein] (n-C10:1) + hydron + Malonyl-[acyl-carrier protein] => 3-oxo-cis-dodec-5-enoyl-[acyl-carrier protein] + Acyl carrier protein + carbon dioxide  (cytosol)
   Genes: FCEPGJIK_03335

66. 3-oxoacyl-[acyl-carrier-protein] reductase (n-C12:1) (__Ecoli_panGEMs__3OAR121)
   3-oxo-cis-dodec-5-enoyl-[acyl-carrier protein] + hydron + NADPH(4-) => (R)-3-hydroxy-cis-dodec-5-enoyl-[acyl-carrier protein] + NADP(3-)  (cytosol)
   Genes: FCEPGJIK_03735

67. 3-hydroxyacyl-[acyl-carrier-protein] dehydratase (n-C12:1) (__Ecoli_panGEMs__3HAD121)
   (R)-3-hydroxy-cis-dodec-5-enoyl-[acyl-carrier protein] => water + Trans-3-cis-5-dodecenoyl-[acyl-carrier protein]  (cytosol)
   Genes: FCEPGJIK_03608 or FCEPGJIK_00887

68. Enoyl-[acyl-carrier-protein] reductase (NADPH) (n-C12:1) (__Ecoli_panGEMs__EAR121y)
   hydron + NADPH(4-) + Trans-3-cis-5-dodecenoyl-[acyl-carrier protein] => Cis-dodec-5-enoyl-[acyl-carrier protein] (n-C12:1) + NADP(3-)  (cytosol)
   Genes: FCEPGJIK_03920

69. 3-oxoacyl-[acyl-carrier-protein] synthase (n-C14:1) (__Ecoli_panGEMs__3OAS141)
   Cis-dodec-5-enoyl-[acyl-carrier protein] (n-C12:1) + hydron + Malonyl-[acyl-carrier protein] => 3-oxo-cis-myristol-7-eoyl-[acyl-carrier protein] + Acyl carrier protein + carbon dioxide  (cytosol)
   Genes: FCEPGJIK_03335

70. 3-oxoacyl-[acyl-carrier-protein] reductase (n-C14:1) (__Ecoli_panGEMs__3OAR141)
   3-oxo-cis-myristol-7-eoyl-[acyl-carrier protein] + hydron + NADPH(4-) => (R)-3-hydroxy-cis-myristol-7-eoyl-[acyl-carrier protein] + NADP(3-)  (cytosol)
   Genes: FCEPGJIK_03735

71. 3-hydroxyacyl-[acyl-carrier-protein] dehydratase (n-C14:1) (__Ecoli_panGEMs__3HAD141)
   (R)-3-hydroxy-cis-myristol-7-eoyl-[acyl-carrier protein] => water + Trans-3-cis-7-myristoleoyl-[acyl-carrier protein]  (cytosol)
   Genes: FCEPGJIK_03608 or FCEPGJIK_00887

72. Enoyl-[acyl-carrier-protein] reductase (NADPH) (n-C14:1) (__Ecoli_panGEMs__EAR141y)
   hydron + NADPH(4-) + Trans-3-cis-7-myristoleoyl-[acyl-carrier protein] => NADP(3-) + Cis-tetradec-7-enoyl-[acyl-carrier protein] (n-C14:1)  (cytosol)
   Genes: FCEPGJIK_03920

73. Glycerol-3-phosphate acyltransferase (C14:1) (__Ecoli_panGEMs__G3PAT141)
   sn-glycerol 3-phosphate(2-) + Cis-tetradec-7-enoyl-[acyl-carrier protein] (n-C14:1) => 1-tetradec-7-enoyl-sn-glycerol 3-phosphate + Acyl carrier protein  (cytosol)
   Genes: FCEPGJIK_03736 and FCEPGJIK_01424

74. 1-tetradec-7-enoyl-sn-glycerol 3-phosphate O-acyltransferase (n-C14:1) (__Ecoli_panGEMs__AGPAT141)
   1-tetradec-7-enoyl-sn-glycerol 3-phosphate + Cis-tetradec-7-enoyl-[acyl-carrier protein] (n-C14:1) => Acyl carrier protein + 1,2-ditetradec-7-enoyl-sn-glycerol 3-phosphate  (cytosol)
   Genes: FCEPGJIK_02572

75. Acyl-[acyl-carrier-protein] synthetase  (n-C18:0) (__Ecoli_panGEMs__AACPS6)
   Acyl carrier protein + ATP(4-) + octadecanoate => adenosine 5'-monophosphate(2-) + Octadecanoyl-ACP (n-C18:0ACP) + diphosphate(3-)  (cytosol)
   Genes: FCEPGJIK_03736 and FCEPGJIK_02804

76. Glycerol-3-phosphate acyltransferase (C18:0) (__Ecoli_panGEMs__G3PAT180)
   sn-glycerol 3-phosphate(2-) + Octadecanoyl-ACP (n-C18:0ACP) => 1-stearoyl-sn-glycero-3-phosphate(2-) + Acyl carrier protein  (cytosol)
   Genes: FCEPGJIK_03736 and FCEPGJIK_01424

77. 1-octadecanoyl-sn-glycerol 3-phosphate O-acyltransferase (n-C18:0) (__Ecoli_panGEMs__AGPAT180)
   1-stearoyl-sn-glycero-3-phosphate(2-) + Octadecanoyl-ACP (n-C18:0ACP) => Acyl carrier protein + 1,2-dioctadecanoyl-sn-glycerol 3-phosphate  (cytosol)
   Genes: FCEPGJIK_02572

78. Acyl-[acyl-carrier-protein] synthetase  (n-C12:0) (__Ecoli_panGEMs__AACPS7)
   Acyl carrier protein + ATP(4-) + dodecanoate => adenosine 5'-monophosphate(2-) + Dodecanoyl-ACP (n-C12:0ACP) + diphosphate(3-)  (cytosol)
   Genes: FCEPGJIK_03736 and FCEPGJIK_02804

79. 1-tetradecanoyl-sn-glycerol 3-phosphate O-acyltransferase (n-C12:0) (__Ecoli_panGEMs__AGPAT120)
   1-lauroyl-sn-glycerol 3-phosphate(2-) + Dodecanoyl-ACP (n-C12:0ACP) => Acyl carrier protein + 1,2-didodecanoyl-sn-glycerol 3-phosphate  (cytosol)
   Genes: FCEPGJIK_02572

80. Phosphatidate phosphatase (n-C12:0) (__Ecoli_panGEMs__PAPA120)
   water + 1,2-didodecanoyl-sn-glycerol 3-phosphate => 1,2-dilauroyl-sn-glycerol + hydrogenphosphate  (cytosol)
   Genes: FCEPGJIK_03909

81. Diacylglycerol kinase (n-C12:0) (__Ecoli_panGEMs__DAGK120)
   1,2-dilauroyl-sn-glycerol + ATP(4-) => ADP(3-) + hydron + 1,2-didodecanoyl-sn-glycerol 3-phosphate  (cytosol)
   Genes: FCEPGJIK_01423

82. CDP-diacylglycerol synthetase (n-C12:0) (__Ecoli_panGEMs__DASYN120)
   CTP(4-) + hydron + 1,2-didodecanoyl-sn-glycerol 3-phosphate => CDP-1,2-didodecanoylglycerol + diphosphate(3-)  (cytosol)
   Genes: FCEPGJIK_03993

83. Phosphatidylglycerol synthase (n-C12:0) (__Ecoli_panGEMs__PGSA120)
   CDP-1,2-didodecanoylglycerol + sn-glycerol 3-phosphate(2-) => cytidine 5'-monophosphate(2-) + hydron + Phosphatidylglycerophosphate (didodecanoyl, n-C12:0)  (cytosol)
   Genes: FCEPGJIK_04468

84. Phosphatidylglycerol phosphate phosphatase (n-C14:0) (__Ecoli_panGEMs__PGPP120)
   water + Phosphatidylglycerophosphate (didodecanoyl, n-C12:0) => Phosphatidylglycerol (didodecanoyl, n-C12:0) + hydrogenphosphate  (cytosol)
   Genes: FCEPGJIK_00674 or FCEPGJIK_03909

85. Lysophospholipase L2 (acyltransferase, 2-acyl-glycerophosphoglycerol, n-C12:0) (__Ecoli_panGEMs__LPLIPAL2ATG120)
   2-Acyl-sn-glycero-3-phosphoglycerol (n-C12:0) + Phosphatidylglycerol (didodecanoyl, n-C12:0) => Acyl phosphatidylglycerol (n-C12:0) + sn-glycero-3-phosphoglycerol(1-)  (cytosol)
   Genes: FCEPGJIK_01742

86. Lysophospholipase L2 (acyltransferase, 2-acyl-glycerophosphoethanolamine, n-C12:0) (__Ecoli_panGEMs__LPLIPAL2ATE120)
   2-Acyl-sn-glycero-3-phosphoethanolamine (n-C12:0) + Phosphatidylglycerol (didodecanoyl, n-C12:0) => Acyl phosphatidylglycerol (n-C12:0) + glycerophosphatidylethanolamine  (cytosol)
   Genes: FCEPGJIK_01742

87. FAD reductase (__Ecoli_panGEMs__FADRx)
   Flavin adenine dinucleotide oxidized + hydron + NADH(2-) => FADH2(2-) + NAD(1-)  (cytosol)
   Genes: FCEPGJIK_01710

88. Fe(III) reduction (__Ecoli_panGEMs__FE3Ri)
   FADH2(2-) + 2 iron(3+) => Flavin adenine dinucleotide oxidized + 2 iron(2+) + 2 hydron  (cytosol)
   Genes: FCEPGJIK_01710

89. Sirohydrochlorin ferrochelatase (__Ecoli_panGEMs__SHCHF)
   iron(2+) + Sirohydrochlorin => 3 hydron + siroheme(8-)  (cytosol)
   Genes: FCEPGJIK_02238

90. FMN reductase (__Ecoli_panGEMs__FMNRx2)
   FMN + hydron + NADPH(4-) => FMNH2(2-) + NADP(3-)  (cytosol)
   Genes: FCEPGJIK_01710 or FCEPGJIK_03591 or (FCEPGJIK_02889 and FCEPGJIK_02890)

91. FMNH2-dependent monooxygenase (__Ecoli_panGEMs__FDMO)
   FMNH2(2-) + isethionate + dioxygen => FMN + (Z)-1,2-ethenediol + water + hydron + sulfite  (cytosol)
   Genes: FCEPGJIK_03589

92. Acid phosphatase (FMN) (__Ecoli_panGEMs__ACP1_FMN)
   FMN + water => hydrogenphosphate + riboflavin  (cytosol)
   Genes: FCEPGJIK_01755 or FCEPGJIK_00643 or FCEPGJIK_00261

93. Riboflavin kinase (__Ecoli_panGEMs__RBFK)
   ATP(4-) + riboflavin => ADP(3-) + FMN + hydron  (cytosol)
   Genes: FCEPGJIK_01043

94. FMN reductase (__Ecoli_panGEMs__FMNRx)
   FMN + hydron + NADH(2-) => FMNH2(2-) + NAD(1-)  (cytosol)
   Genes: FCEPGJIK_03591 or FCEPGJIK_01710

95. FMNH2-dependent monooxygenase (ethanesulfonate) (__Ecoli_panGEMs__FDMO3)
   ethanesulfonate + FMNH2(2-) + dioxygen => acetaldehyde + FMN + water + hydron + sulfite  (cytosol)
   Genes: FCEPGJIK_03589

96. 5,10-methylenetetrahydrofolate reductase (NADH) (__Ecoli_panGEMs__MTHFR2)
   2 hydron + (6R)-5,10-methylenetetrahydrofolate(2-) + NADH(2-) => 5-Methyltetrahydrofolate + NAD(1-)  (cytosol)
   Genes: FCEPGJIK_01556

97. Methionine synthase (__Ecoli_panGEMs__METS)
   5-Methyltetrahydrofolate + L-homocysteine zwitterion => hydron + L-methionine + (6S)-5,6,7,8-tetrahydrofolate(2-)  (cytosol)
   Genes: FCEPGJIK_01475 or FCEPGJIK_01738

98. Beta-ketoacyl-ACP synthase (2) (__Ecoli_panGEMs__KAS15)
   acetyl-CoA(4-) + hydron + Malonyl-[acyl-carrier protein] => Acetoacetyl-ACP + carbon dioxide + coenzyme A(4-)  (cytosol)
   Genes: FCEPGJIK_03733

99. 3-oxoacyl-[acyl-carrier-protein] reductase (n-C4:0) (__Ecoli_panGEMs__3OAR40)
   Acetoacetyl-ACP + hydron + NADPH(4-) <=> (3R)-3-Hydroxyacyl-[acyl-carrier protein] + NADP(3-)  (cytosol)
   Genes: FCEPGJIK_03735

100. 3-hydroxyacyl-[acyl-carrier-protein] dehydratase (n-C4:0) (__Ecoli_panGEMs__3HAD40)
   (3R)-3-Hydroxyacyl-[acyl-carrier protein] => But-2-enoyl-[acyl-carrier protein] + water  (cytosol)
   Genes: FCEPGJIK_03608 or FCEPGJIK_00887

101. Enoyl-[acyl-carrier-protein] reductase (NADPH) (n-C4:0) (__Ecoli_panGEMs__EAR40y)
   But-2-enoyl-[acyl-carrier protein] + hydron + NADPH(4-) => Butyryl-ACP (n-C4:0ACP) + NADP(3-)  (cytosol)
   Genes: FCEPGJIK_03920

102. 3-oxoacyl-[acyl-carrier-protein] synthase (n-C6:0) (__Ecoli_panGEMs__3OAS60)
   Butyryl-ACP (n-C4:0ACP) + hydron + Malonyl-[acyl-carrier protein] => 3-Oxohexanoyl-[acyl-carrier protein] + Acyl carrier protein + carbon dioxide  (cytosol)
   Genes: FCEPGJIK_03737 or FCEPGJIK_03335

103. 3-oxoacyl-[acyl-carrier-protein] reductase (n-C6:0) (__Ecoli_panGEMs__3OAR60)
   3-Oxohexanoyl-[acyl-carrier protein] + hydron + NADPH(4-) <=> (R)-3-Hydroxyhexanoyl-[acyl-carrier protein] + NADP(3-)  (cytosol)
   Genes: FCEPGJIK_03735

104. 3-hydroxyacyl-[acyl-carrier-protein] dehydratase (n-C6:0) (__Ecoli_panGEMs__3HAD60)
   (R)-3-Hydroxyhexanoyl-[acyl-carrier protein] => water + Trans-Hex-2-enoyl-[acyl-carrier protein]  (cytosol)
   Genes: FCEPGJIK_03608 or FCEPGJIK_00887

105. Enoyl-[acyl-carrier-protein] reductase (NADPH) (n-C6:0) (__Ecoli_panGEMs__EAR60y)
   hydron + NADPH(4-) + Trans-Hex-2-enoyl-[acyl-carrier protein] => Hexanoyl-ACP (n-C6:0ACP) + NADP(3-)  (cytosol)
   Genes: FCEPGJIK_03920

106. 3-oxoacyl-[acyl-carrier-protein] synthase (n-C8:0) (__Ecoli_panGEMs__3OAS80)
   hydron + Hexanoyl-ACP (n-C6:0ACP) + Malonyl-[acyl-carrier protein] => 3-Oxooctanoyl-[acyl-carrier protein] + Acyl carrier protein + carbon dioxide  (cytosol)
   Genes: FCEPGJIK_03335 or FCEPGJIK_03737

107. 3-oxoacyl-[acyl-carrier-protein] reductase (n-C8:0) (__Ecoli_panGEMs__3OAR80)
   3-Oxooctanoyl-[acyl-carrier protein] + hydron + NADPH(4-) <=> (R)-3-Hydroxyoctanoyl-[acyl-carrier protein] + NADP(3-)  (cytosol)
   Genes: FCEPGJIK_03735

108. 3-hydroxyacyl-[acyl-carrier-protein] dehydratase (n-C8:0) (__Ecoli_panGEMs__3HAD80)
   (R)-3-Hydroxyoctanoyl-[acyl-carrier protein] => water + Trans-Oct-2-enoyl-[acyl-carrier protein]  (cytosol)
   Genes: FCEPGJIK_03608 or FCEPGJIK_00887

109. Enoyl-[acyl-carrier-protein] reductase (NADPH) (n-C8:0) (__Ecoli_panGEMs__EAR80y)
   hydron + NADPH(4-) + Trans-Oct-2-enoyl-[acyl-carrier protein] => NADP(3-) + Octanoyl-ACP (n-C8:0ACP)  (cytosol)
   Genes: FCEPGJIK_03920

110. Fatty-acyl-ACP hydrolase (__Ecoli_panGEMs__FA80ACPHi)
   water + Octanoyl-ACP (n-C8:0ACP) => Acyl carrier protein + hydron + octanoate  (cytosol)
   Genes: FCEPGJIK_00692

111. CDP-diacylglycerol synthetase (n-C16:1) (__Ecoli_panGEMs__DASYN161)
   CTP(4-) + hydron + 1,2-dihexadec-9-enoyl-sn-glycerol 3-phosphate => CDP-1,2-dihexadec-9-enoylglycerol + diphosphate(3-)  (cytosol)
   Genes: FCEPGJIK_00892

112. CDP-Diacylglycerol pyrophostatase (n-C16:1) (__Ecoli_panGEMs__CDAPPA161)
   CDP-1,2-dihexadec-9-enoylglycerol + water => cytidine 5'-monophosphate(2-) + 2 hydron + 1,2-dihexadec-9-enoyl-sn-glycerol 3-phosphate  (cytosol)
   Genes: FCEPGJIK_01586

113. Phosphatidate phosphatase (n-C16:1) (__Ecoli_panGEMs__PAPA161)
   water + 1,2-dihexadec-9-enoyl-sn-glycerol 3-phosphate => 1,2-di-palmitoleoyl-2-sn-glycerol + hydrogenphosphate  (cytosol)
   Genes: FCEPGJIK_03909

114. Diacylglycerol kinase (n-C16:1) (__Ecoli_panGEMs__DAGK161)
   1,2-di-palmitoleoyl-2-sn-glycerol + ATP(4-) => ADP(3-) + hydron + 1,2-dihexadec-9-enoyl-sn-glycerol 3-phosphate  (cytosol)
   Genes: FCEPGJIK_01423

115. Ribonucleoside-diphosphate reductase (ADP) (glutaredoxin) (__Ecoli_panGEMs__RNDR1b)
   ADP(3-) + Glutaredoxin (reduced) => dADP(3-) + Glutaredoxin (oxidized) + water  (cytosol)
   Genes: (FCEPGJIK_02972 and FCEPGJIK_02971 and FCEPGJIK_03705) or (FCEPGJIK_02972 and FCEPGJIK_02971 and FCEPGJIK_01972) or (FCEPGJIK_00256 and FCEPGJIK_02972 and FCEPGJIK_02971) or (FCEPGJIK_02972 and FCEPGJIK_02971 and FCEPGJIK_04208)